One subsystem of Path2Models BMID000000140692, a genome-scale metabolic model of Ignicoccus hospitalis (strain KIN4/I / DSM 18386 / JCM 14125): 7 reactions and 9 genes.
The model assigns no subsystems; reactions are grouped by the KEGG pathway of their KEGG reaction, so a group may be only a fragment of its pathway. Arrows are two-way because the pipeline did not curate directions.

- 2 H(+) + 3 H2O + 3 NADP(+) + hydrogen selenide <-> 5 H(+) + selenous acid + 3 NADPH in the intracellular. Hydrogen selenide:NADP+ oxidoreductase (EC 1.8.1.2, 1.8.1.9), encoded by IGNI_RS03210 [Igni_0617] or IGNI_RS04690 [Igni_0911].
- 2 H(+) + selenic acid + ATP <-> 2 H(+) + diphosphate(3-) + adenosine 5'-phosphoselenate in the intracellular. ATP:selenate adenylyltransferase (EC 2.7.7.4), encoded by sat [Igni_0970] or MetaCyc_GHYN_997_MONOMER or MetaCyc_GHYN_1182_MONOMER.
- diphosphate(3-) + AMP + Sem-tRNA(Met) <-> L-selenomethionine + ATP + tRNA(Met) in the intracellular. Selenomethionine:tRNAMet ligase (AMP-forming) (EC 6.1.1.10), encoded by metG [Igni_1155].
- 5 H(+) + L-selenomethionine + tetrahydropteroyltri-L-glutamate(4-) <-> 5 H(+) + selenohomocysteine + 5-methyltetrahydropteroyltri-L-glutamate(4-) in the intracellular. 5-methyltetrahydropteroyltri-L-glutamate:L-selenohomocysteine Se-methyltransferase (EC 2.1.1.13, 2.1.1.14), encoded by IGNI_RS03860 [Igni_0747] or IGNI_RS03865 [Igni_0748].
- 2 H2O + 2 NADP(+) + methylselenol <-> 2 H(+) + Methylselenic acid + 2 NADPH in the intracellular. methaneselenol:NADP+ oxidoreductase (EC 1.8.1.9), encoded by IGNI_RS03210 [Igni_0617] or IGNI_RS04690 [Igni_0911].
- H(+) + O-phosphonato-L-homoserine(2-) + L-selenocysteine zwitterion <-> H(+) + L-selenocystathionine + phosphate in the intracellular. O-phosphorylhomoserine:selenocysteine Se-(3-amino-3-carboxypropyl)transferase (EC 2.5.1.-, 2.5.1.48), encoded by IGNI_RS05670 [Igni_1102].
- H(+) + L-selenocystathionine + succinate(2-) <-> L-selenocysteine zwitterion + O-succinyl-L-homoserinate(1-) in the intracellular. O4-succinyl-L-homoserine:L-selenocysteine Se-(3-amino-3-carboxypropyl)transferase (EC 2.5.1.48), encoded by IGNI_RS05670 [Igni_1102].

Genes: IGNI_RS03210, IGNI_RS04690, metG, IGNI_RS05670, sat, MetaCyc_GHYN_997_MONOMER, MetaCyc_GHYN_1182_MONOMER, IGNI_RS03860, IGNI_RS03865

Subsystem: Selenocompound metabolism